A KEGG organism pathway
Organism: Shewanella baltica BA175 (Prokaryotes > Bacteria > other Gammaproteobacteria > Shewanella)
Projected from a reference pathway through KEGG orthologs, so not all of it need apply to this organism.

Reaction sequence 1:
(1) Pyruvate + Thiamin diphosphate => 2-(alpha-Hydroxyethyl)thiamine diphosphate. Pyruvate + Thiamin diphosphate <=> 2-(alpha-Hydroxyethyl)thiamine diphosphate + CO2 (R00014, EC 1.2.4.1). Catalysed by pyruvate dehydrogenase E1 component: Sbal175_0493.
(2) 2-(alpha-Hydroxyethyl)thiamine diphosphate + Enzyme N6-(lipoyl)lysine <=> [Dihydrolipoyllysine-residue acetyltransferase] S-acetyldihydrolipoyllysine + Thiamin diphosphate (R03270, EC 1.2.4.1). Catalysed by pyruvate dehydrogenase E1 component: Sbal175_0493.
(3) [Dihydrolipoyllysine-residue acetyltransferase] S-acetyldihydrolipoyllysine <=> Acetyl-CoA + Enzyme N6-(dihydrolipoyl)lysine. Acetyl-CoA + Enzyme N6-(dihydrolipoyl)lysine <=> CoA + [Dihydrolipoyllysine-residue acetyltransferase] S-acetyldihydrolipoyllysine (R02569, EC 2.3.1.12). Catalysed by pyruvate dehydrogenase E2 component (dihydrolipoyllysine-residue acetyltransferase): Sbal175_0494.
- Alternative to steps 1-3: Pyruvate => Acetyl-CoA. Pyruvate + CoA + NAD+ <=> Acetyl-CoA + CO2 + NADH + H+ (R00209, EC 1.2.1.104). Catalysed by pyruvate dehydrogenase E1 component: Sbal175_0493; dihydrolipoyl dehydrogenase: Sbal175_0495; pyruvate dehydrogenase E2 component (dihydrolipoyllysine-residue acetyltransferase): Sbal175_0494.
(4) Enzyme N6-(dihydrolipoyl)lysine <=> Enzyme N6-(lipoyl)lysine. Enzyme N6-(dihydrolipoyl)lysine + NAD+ <=> Enzyme N6-(lipoyl)lysine + NADH + H+ (R07618, EC 1.8.1.4). Catalysed by dihydrolipoyl dehydrogenase: Sbal175_0495.

Reaction sequence 2:
(1) Acetyl-CoA <=> Acetyl phosphate. Acetyl-CoA + Orthophosphate <=> CoA + Acetyl phosphate (R00230, EC 2.3.1.8). Catalysed by phosphate acetyltransferase: Sbal175_1672.
(2) Acetyl phosphate <=> Acetate. ATP + Acetate <=> ADP + Acetyl phosphate (R00315, EC 2.7.2.1). Catalysed by acetate kinase: Sbal175_1673.

Reaction sequence 3:
(1) Phosphoenolpyruvate + CO2 => Oxaloacetate. Orthophosphate + Oxaloacetate <=> H2O + Phosphoenolpyruvate + CO2 (R00345, EC 4.1.1.31). Catalysed by phosphoenolpyruvate carboxylase: Sbal175_0284.
(2) Oxaloacetate <=> (S)-Malate. (S)-Malate + NAD+ <=> Oxaloacetate + NADH + H+ (R00342, EC 1.1.1.37). Catalysed by malate dehydrogenase: Sbal175_3606.

Further reactions:
- (S)-Malate <=> Pyruvate + CO2. (S)-Malate + NADP+ <=> Pyruvate + CO2 + NADPH + H+ (R00216, EC 1.1.1.40). Catalysed by malate dehydrogenase (oxaloacetate-decarboxylating)(NADP+): Sbal175_0565.
- Pyruvate <=> Phosphoenolpyruvate. ATP + Pyruvate + H2O <=> AMP + Phosphoenolpyruvate + Orthophosphate (R00199, EC 2.7.9.2). Catalysed by pyruvate, water dikinase: Sbal175_1890.
- Phosphoenolpyruvate => Pyruvate. ATP + Pyruvate <=> ADP + Phosphoenolpyruvate (R00200, EC 2.7.1.40). Catalysed by pyruvate kinase: Sbal175_2291.
- Acetyl phosphate => Acetate. Acetyl phosphate + H2O <=> Acetate + Orthophosphate (R00317, EC 3.6.1.7). Catalysed by acylphosphatase: Sbal175_1974.
- Acetyl-CoA + Formate <=> Pyruvate. Acetyl-CoA + Formate <=> CoA + Pyruvate (R00212, EC 2.3.1.54). Catalysed by formate C-acetyltransferase: Sbal175_1676.
- Acetate <=> Acetyl adenylate. ATP + Acetate <=> Diphosphate + Acetyl adenylate (R00316, EC 6.2.1.1). Catalysed by acetyl-CoA synthetase: Sbal175_2590.
- Acetyl adenylate <=> Acetyl-CoA. Acetyl adenylate + CoA <=> AMP + Acetyl-CoA (R00236, EC 6.2.1.1). Catalysed by acetyl-CoA synthetase: Sbal175_2590.
- Acetyl-CoA => Acetoacetyl-CoA. 2 Acetyl-CoA <=> CoA + Acetoacetyl-CoA (R00238, EC 2.3.1.9). Catalysed by acetyl-CoA C-acetyltransferase: Sbal175_2836.
- Acetyl-CoA => (S)-Malate. (S)-Malate + CoA <=> Acetyl-CoA + H2O + Glyoxylate (R00472, EC 2.3.3.9). Catalysed by malate synthase: Sbal175_3020.
- (S)-Malate <=> Pyruvate. (S)-Malate + NAD+ <=> Pyruvate + CO2 + NADH + H+ (R00214, EC 1.1.1.38). Catalysed by malate dehydrogenase (oxaloacetate-decarboxylating): Sbal175_3549.
- Pyruvate => Acetate. Pyruvate + Ubiquinone + H2O <=> Acetate + Ubiquinol + CO2 (R03145, EC 1.2.5.1). Catalysed by pyruvate dehydrogenase (quinone): Sbal175_2344.
- Acetyl-CoA => Malonyl-CoA. ATP + Acetyl-CoA + HCO3- <=> ADP + Orthophosphate + Malonyl-CoA (R00742, EC 6.4.1.2). Catalysed by acetyl-CoA carboxylase biotin carboxyl carrier protein: Sbal175_3776.
- Acetyl-CoA => alpha-Isopropylmalate. alpha-Isopropylmalate + CoA <=> Acetyl-CoA + 3-Methyl-2-oxobutanoic acid + H2O (R01213, EC 2.3.3.13). Catalysed by 2-isopropylmalate synthase: Sbal175_3854.
- (R)-Lactate => Pyruvate. (R)-Lactate + Acceptor <=> Pyruvate + Reduced acceptor (R00297, EC 1.1.99.6). Catalysed by D-lactate dehydrogenase: Sbal175_2984.
- (R)-Lactate <=> Pyruvate. (R)-Lactate + NAD+ <=> Pyruvate + NADH + H+ (R00704, EC 1.1.1.28). Catalysed by D-lactate dehydrogenase: Sbal175_3412.
- Oxaloacetate <=> Phosphoenolpyruvate. ATP + Oxaloacetate <=> ADP + Phosphoenolpyruvate + CO2 (R00341, EC 4.1.1.49). Catalysed by phosphoenolpyruvate carboxykinase (ATP): Sbal175_0185.
- Phosphoenolpyruvate => Pyruvate. Nucleoside triphosphate + Pyruvate <=> NDP + Phosphoenolpyruvate (R02320, EC 2.7.1.40). Catalysed by pyruvate kinase: Sbal175_2291.
- Oxaloacetate => Pyruvate. Oxaloacetate + 2 Sodium cation <=> Pyruvate + CO2 + 2 Sodium cation (R12212, EC 7.2.4.2). Catalysed by oxaloacetate decarboxylase (Na+ extruding) subunit alpha: Sbal175_3241; oxaloacetate decarboxylase (Na+ extruding) subunit gamma: Sbal175_3242; carboxybiotin decarboxylase: Sbal175_3240.
- (S)-Malate <=> Fumarate. (S)-Malate <=> Fumarate + H2O (R01082, EC 4.2.1.2). Catalysed by fumarate hydratase, class I: Sbal175_2435; fumarate hydratase, class II: Sbal175_0606.
- Fumarate => Succinate. Quinone + Succinate <=> Hydroquinone + Fumarate (R02164, EC 1.3.5.1). Catalysed by succinate dehydrogenase flavoprotein subunit: Sbal175_0471, Sbal175_0703; succinate dehydrogenase iron-sulfur subunit: Sbal175_0472, Sbal175_0702; succinate dehydrogenase subunit C: Sbal175_0469, Sbal175_0470, Sbal175_0704.
- Fumarate => Succinate. Succinate + 2 Ferricytochrome c <=> Fumarate + 2 Ferrocytochrome c (R13137, EC 1.3.2.4). Catalysed by fumarate reductase (cytochrome): Sbal175_3411.
- Ethanol <=> Acetaldehyde. Ethanol + NADP+ <=> Acetaldehyde + NADPH + H+ (R00746, EC 1.1.1.2). Catalysed by alcohol dehydrogenase (NADP+): Sbal175_3589.
- Acetaldehyde <=> Acetyl-CoA. Acetaldehyde + CoA + NAD+ <=> Acetyl-CoA + NADH + H+ (R00228, EC 1.2.1.10). Catalysed by acetaldehyde dehydrogenase / alcohol dehydrogenase: Sbal175_2431.
- Acetaldehyde <=> Acetate. Acetaldehyde + NADP+ + H2O <=> Acetate + NADPH + H+ (R00711, EC 1.2.1.-). Catalysed by aldehyde dehydrogenase: Sbal175_3996.
- Ethanol <=> Acetaldehyde. Ethanol + NAD+ <=> Acetaldehyde + NADH + H+ (R00754, EC 1.1.1.1). Catalysed by S-(hydroxymethyl)glutathione dehydrogenase / alcohol dehydrogenase: Sbal175_1961; acetaldehyde dehydrogenase / alcohol dehydrogenase: Sbal175_2431; alcohol dehydrogenase: Sbal175_3015.
- (R)-S-Lactoylglutathione => (R)-Lactate. (R)-S-Lactoylglutathione + H2O <=> Glutathione + (R)-Lactate (R01736, EC 3.1.2.6). Catalysed by hydroxyacylglutathione hydrolase: Sbal175_1619, Sbal175_2364.
- (R)-S-Lactoylglutathione <=> Methylglyoxal. (R)-S-Lactoylglutathione <=> Glutathione + Methylglyoxal (R02530, EC 4.4.1.5). Catalysed by lactoylglutathione lyase: Sbal175_2319.

This pathway is Pyruvate metabolism - Shewanella baltica BA175.
KEGG pathway sbb00620
Class: Metabolism > Carbohydrate metabolism

Modules complete in this genome:
- Phosphate acetyltransferase-acetate kinase pathway, acetyl-CoA => acetate (M00579)
- CAM (Crassulacean acid metabolism), dark (M00168)
- Pyruvate oxidation, pyruvate => acetyl-CoA (M00307)
